Gut microbiome atlas model msp_0649: Purine metabolism
Organism: Acidaminococcus sp. Marseille-P4266 (metagenomic species pangenome msp_0649)
54 reactions.
The model file names no subsystems; reactions are grouped by the subsystem or pathway that their identifiers have in BiGG, VMH, KEGG or MetaCyc, so a group may be only a fragment of its pathway.

- H2O + ATP -> ADP + Phosphate + H+ in the cytosol. ATP phosphohydrolase (protein-secreting) (EC 3.6.1.3, 3.6.1.5, 3.6.1.8, 3.6.1.15, 3.6.3.1, 3.6.3.2, 3.6.3.3, 3.6.3.4, 3.6.3.5, 3.6.3.6, 3.6.3.7, 3.6.3.8, 3.6.3.9, 3.6.3.10, 3.6.3.11, 3.6.3.12, 3.6.3.14, 3.6.3.15, 3.6.3.16, 3.6.3.17, 3.6.3.18, 3.6.3.19, 3.6.3.20, 3.6.3.21, 3.6.3.22, 3.6.3.23, 3.6.3.24, 3.6.3.25, 3.6.3.26, 3.6.3.27, 3.6.3.28, 3.6.3.29, 3.6.3.30, 3.6.3.31, 3.6.3.32, 3.6.3.33, 3.6.3.34, 3.6.3.35, 3.6.3.36, 3.6.3.37, 3.6.3.38, 3.6.3.39, 3.6.3.40, 3.6.3.41, 3.6.3.42, 3.6.3.43, 3.6.3.44, 3.6.3.46, 3.6.3.47, 3.6.3.48, 3.6.3.49, 3.6.3.50, 3.6.3.51, 3.6.3.52, 3.6.3.53, 3.6.4.1, 3.6.4.2, 3.6.4.3, 3.6.4.4, 3.6.4.5, 3.6.4.6, 3.6.4.7, 3.6.4.8, 3.6.4.9, 3.6.4.10, 3.6.4.11, 3.6.1.-), no gene assigned.
- ATP -> PPi + cAMP in the cytosol. ATP pyrophosphate-lyase (cyclizing) (EC 4.6.1.1), no gene assigned.
- ATP + AMP <-> 2 ADP in the cytosol. ATP:AMP phosphotransferase (EC 2.7.4.3), no gene assigned.
- H2O + AMP <-> ribose-5-phosphate + Adenine in the cytosol. AMP phosphoribohydrolase (EC 3.2.2.4), no gene assigned.
- PRPP + Adenine -> PPi + AMP in the cytosol. AMP:pyrophosphate phosphoribosyltransferase (EC 2.4.2.7, 2.4.2.8), no gene assigned.
- H2O + Adenosine <-> D-Ribose + Adenine in the cytosol. Adenosine ribohydrolase (EC 3.2.2.1, 3.2.2.7, 3.2.2.8), no gene assigned.
- H2O + Guanosine <-> D-Ribose + Guanine in the cytosol. Guanosine ribohydrolase (EC 3.2.2.1, 3.2.2.8), no gene assigned.
- H2O + Inosine <-> D-Ribose + HYXN in the cytosol. Inosine ribohydrolase (EC 3.2.2.1, 3.2.2.2, 3.2.2.8), no gene assigned.
- H2O + Xanthosine <-> D-Ribose + XAN in the cytosol. Xanthosine ribohydrolase (EC 3.2.2.1, 3.2.2.8), no gene assigned.
- PRPP + XAN -> PPi + XMP in the cytosol. XMP:pyrophosphate phosphoribosyltransferase (EC 2.4.2.22, 2.4.2.8), no gene assigned.
- H2O + NAD + IMP <-> NADH + H+ + XMP in the cytosol. IMP:NAD+ oxidoreductase (EC 1.1.1.205), no gene assigned.
- ATP + NH3 + XMP <-> PPi + AMP + H+ + GMP in the cytosol. Xanthosine-5'-phosphate:ammonia ligase (AMP-forming) (EC 6.3.4.1, 6.3.5.2), no gene assigned.
- ATP + GMP <-> ADP + GDP in the cytosol. ATP:(d)GMP phosphotransferase (EC 2.7.4.8), no gene assigned.
- H2O + GMP -> Phosphate + H+ + Guanosine in the cytosol. Guanosine 5'-monophosphate phosphohydrolase (EC 3.1.3.5, 3.1.3.5), no gene assigned.
- H2O + ATP + L-Glutamine + XMP -> PPi + AMP + L-Glutamate + H+ + GMP in the cytosol. Xanthosine-5'-phosphate:L-glutamine amido-ligase (AMP-forming) (EC 6.3.5.2), no gene assigned.
- H2O + XMP -> Phosphate + H+ + Xanthosine in the cytosol. Xanthosine 5'-phosphate phosphohydrolase (EC 3.1.3.5, 3.1.3.5), no gene assigned.
- PRPP + HYXN -> PPi + IMP in the cytosol. IMP:pyrophosphate phosphoribosyltransferase (EC 2.4.2.8), no gene assigned.
- H2O + IMP -> Phosphate + H+ + Inosine in the cytosol. Inosine 5'-monophosphate phosphohydrolase (EC 3.1.3.5, 3.1.3.5), no gene assigned.
- H2O + IMP <-> FAICAR in the cytosol. IMP 1,2-hydrolase (decyclizing) (EC 3.5.4.10), no gene assigned.
- GTP + L-Aspartate + IMP <-> Phosphate + GDP + 2 H+ + Adenylosuccinate in the cytosol. IMP:L-aspartate ligase (GDP-forming) (EC 6.3.4.4), no gene assigned.
- Adenylosuccinate <-> AMP + Fumarate in the cytosol. N6-(1,2-Dicarboxyethyl)AMP AMP-lyase (EC 4.3.2.2), no gene assigned.
- SAICAR <-> Fumarate + AICAR in the cytosol. 1-(5'-Phosphoribosyl)-5-amino-4-(N-succinocarboxamide)-imidazole (EC 4.3.2.2), no gene assigned.
- 10-Formyltetrahydrofolate + AICAR -> Tetrahydrofolate + FAICAR in the cytosol. 10-Formyltetrahydrofolate:5'-phosphoribosyl-5-amino-4- (EC 2.1.2.3), no gene assigned.
- PRPP + Guanine -> PPi + GMP in the cytosol. GMP:pyrophosphate phosphoribosyltransferase (EC 2.4.2.7, 2.4.2.8, 2.4.2.22), no gene assigned.
- H2O + H+ + Guanine -> NH3 + XAN in the cytosol. Guanine aminohydrolase (EC 3.5.4.3), no gene assigned.
- Phosphate + H+ + Deoxyguanosine <-> Guanine + deoxyribose-1-phosphate in the cytosol. Deoxyguanosine:orthophosphate ribosyltransferase (EC 2.4.2.1, 2.4.2.4), no gene assigned.
- H2O + AMP -> Phosphate + H+ + Adenosine in the cytosol. Adenosine 5'-monophosphate phosphohydrolase (EC 3.1.3.5, 3.1.3.5), no gene assigned.
- H2O + GTP -> PPi + GMP in the cytosol. Guanosine 5'-triphosphate pyrophosphohydrolase (EC 3.6.1.8, 3.6.1.19), no gene assigned.
- ATP + GTP -> AMP + Guanosine 5'-triphosphate,3'-diphosphate in the cytosol. ATP:GTP 3'-pyrophosphotransferase (EC 2.7.6.5), no gene assigned.
- H2O + Guanosine 5'-triphosphate,3'-diphosphate -> Phosphate + H+ + Guanosine 3',5'-bis(diphosphate) in the cytosol. Guanosine 3'-diphosphate 5'-triphosphate 5'-phosphohydrolase (EC 3.6.1.11, 3.6.1.40), no gene assigned.
- GDP + Phosphoenolpyruvate -> Pyruvate + GTP in the cytosol. GTP:pyruvate O2-phosphotransferase (EC 2.7.1.40), no gene assigned.
- GTP -> PPi + cGMP in the cytosol. GTP pyrophosphate-lyase (cyclizing) (EC 4.6.1.1, 4.6.1.2), no gene assigned.
- ATP + Sulfate + H+ -> PPi + APS in the cytosol. ATP:sulfate adenylyltransferase (EC 2.7.7.4), no gene assigned.
- ATP + APS -> ADP + 3-phosphoadenylylsulfate in the cytosol. ATP:adenylylsulfate 3'-phosphotransferase (EC 2.7.1.25), no gene assigned.
- H2O + ITP -> PPi + IMP in the cytosol. Inosine 5'-triphosphate pyrophosphohydrolase (EC 3.6.1.8, 3.6.1.19), no gene assigned.
- Ureidoglycolate -> Glyoxalate + Urea in the cytosol. (-)-Ureidoglycolate urea-lyase (EC 4.3.2.3), no gene assigned.
- H2O + ADPribose -> AMP + ribose-5-phosphate in the cytosol. ADPribose ribophosphohydrolase (EC 3.6.1.13), no gene assigned.
- H2O + L-Glutamine + PRPP -> PPi + L-Glutamate + 5-Phosphoribosylamine in the cytosol. 5-Phosphoribosylamine:pyrophosphate phosphoribosyltransferase (EC 2.4.2.14), no gene assigned.
- ATP + Glycine + 5-Phosphoribosylamine -> ADP + Phosphate + H+ + GAR in the cytosol. 5-Phospho-D-ribosylamine:glycine ligase (ADP-forming) (EC 6.3.4.13), no gene assigned.
- 10-Formyltetrahydrofolate + GAR -> H+ + Tetrahydrofolate + N-Formyl-GAR in the cytosol. 10-Formyltetrahydrofolate:5'-phosphoribosylglycinamide (EC 2.1.2.2), no gene assigned.
- H2O + ATP + L-Glutamine + N-Formyl-GAR -> ADP + Phosphate + L-Glutamate + H+ + 5'-Phosphoribosylformylglycinamidine in the cytosol. 5'-Phosphoribosylformylglycinamide:L-glutamine amido-ligase (EC 6.3.5.3), no gene assigned.
- ATP + 5'-Phosphoribosylformylglycinamidine <-> ADP + Phosphate + H+ + AIR in the cytosol. 2-(Formamido)-N1-(5-phosphoribosyl)acetamidine cyclo-ligase (EC 6.3.3.1), no gene assigned.
- H2O + 2 H+ + Allantoate -> CO2 + NH3 + Ureidoglycine in the cytosol. allantoate amidinohydrolase (decarboxylating) (EC 3.5.3.9), no gene assigned.
- H2O + XTP -> PPi + XMP in the cytosol. XTP pyrophosphohydrolase (EC 3.6.1.19), no gene assigned.
- H2O + dITP -> PPi + dIMP in the cytosol. 2'-Deoxyinosine-5'-triphosphate pyrophosphohydrolase (EC 3.6.1.19), no gene assigned.
- PRPP + 5-Amino-4-imidazolecarboxyamide -> PPi + AICAR in the cytosol. 1-(5'-Phosphoribosyl)-5-amino-4-imidazolecarboxamide:pyrophosphate (EC 2.4.2.7), no gene assigned.
- ATP + L-Aspartate + 5'-Phosphoribosyl-4-carboxy-5-aminoimidazole -> ADP + Phosphate + 2 H+ + SAICAR in the cytosol. 1-(5-Phosphoribosyl)-5-amino-4-carboxyimidazole:L-aspartate ligase (EC 6.3.2.6), no gene assigned.
- 5'-Phosphoribosyl-4-carboxy-5-aminoimidazole -> H+ + 5-phosphoribosyl-5-carboxyaminoimidazole in the cytosol. 5-carboxyamino-1-(5-phospho-D-ribosyl)imidazole carboxymutase (EC 5.4.99.18), no gene assigned.
- GTP + trdrd -> H2O + dGTP + trdox in the cytosol. Ribonucleotide reductase: GTP (EC 1.17.4.2), no gene assigned.
- H2O + dGTP -> PPi + dGMP in the cytosol. 2'-Deoxyguanosine 5'-triphosphate pyrophosphohydrolase (EC 3.6.1.19), no gene assigned.
- H2O + dGMP -> Phosphate + H+ + Deoxyguanosine in the cytosol. 2'-Deoxyguanosine 5'-monophosphate phosphohydrolase (EC 3.1.3.5, 3.1.3.5), no gene assigned.
- H+ + Deoxyguanosine + Triphosphate -> H2O + dGTP in the cytosol. dGTP triphosphohydrolase (EC 3.1.5.1), no gene assigned.
- ATP + dGMP <-> ADP + dGDP in the cytosol. ATP:(d)GMP phosphotransferase (EC 2.7.4.12, 2.7.4.8), no gene assigned.
- Phosphoenolpyruvate + dGDP -> Pyruvate + dGTP in the cytosol. dATP:pyruvate O2-phosphotransferase (EC 2.7.1.40), no gene assigned.